Exchange/demand reaction in Slackia exigua ATCC 700122
Subsystem of AGORA 1.03 Slackia exigua ATCC 700122, a genome-scale metabolic model of Slackia exigua ATCC 700122. It holds 102 reactions and 100 genes.

reaction | equation | compartment | EC | gene rule | PMID
DM_atp_c_: Demand for ATP, Cytosolic | ATP + H2O -> ADP + H+ + phosphate | cytosol | - | - | -
dreplication: DNA replication | -> DNA replication | cytosol | - | unknown gene and g.2778.peg.213 and g.2778.peg.409 and unknown gene and g.2778.peg.271 and g.2778.peg.1643 and g.2778.peg.969 and unknown gene and g.2778.peg.955 and g.2778.peg.737 and g.2778.peg.750 and unknown gene and g.2778.peg.968 and g.2778.peg.856 and unknown gene and g.2778.peg.1293 and g.2778.peg.11 and g.2778.peg.331 and g.2778.peg.447 and unknown gene and g.2778.peg.1673 and (g.2778.peg.1124 or g.2778.peg.1079) and unknown gene | -
pbiosynthesis: Protein biosynthesis | -> Protein biosynthesis | cytosol | - | g.2778.peg.1668 and g.2778.peg.240 and g.2778.peg.241 and g.2778.peg.1566 and g.2778.peg.1417 and g.2778.peg.511 and g.2778.peg.5 and g.2778.peg.893 and g.2778.peg.206 and g.2778.peg.1537 and g.2778.peg.161 and g.2778.peg.892 and g.2778.peg.943 and g.2778.peg.1157 and g.2778.peg.68 and g.2778.peg.325 and g.2778.peg.46 and g.2778.peg.715 and g.2778.peg.930 and g.2778.peg.19 and g.2778.peg.1722 and g.2778.peg.747 and g.2778.peg.992 and g.2778.peg.1555 and g.2778.peg.951 and g.2778.peg.803 and g.2778.peg.1529 and g.2778.peg.27 and g.2778.peg.1718 and g.2778.peg.122 and g.2778.peg.1702 and g.2778.peg.315 and g.2778.peg.719 and g.2778.peg.1331 and g.2778.peg.151 and g.2778.peg.1268 and g.2778.peg.1083 and g.2778.peg.1604 and g.2778.peg.368 and g.2778.peg.739 and g.2778.peg.436 and g.2778.peg.88 and g.2778.peg.796 and g.2778.peg.1422 and unknown gene and g.2778.peg.1070 and g.2778.peg.578 and g.2778.peg.505 and unknown gene and g.2778.peg.970 and g.2778.peg.353 and g.2778.peg.469 and g.2778.peg.473 and g.2778.peg.1305 and g.2778.peg.1426 and g.2778.peg.861 and g.2778.peg.1019 and g.2778.peg.1163 and g.2778.peg.1206 and g.2778.peg.470 and unknown gene and g.2778.peg.1549 and g.2778.peg.668 and g.2778.peg.835 and g.2778.peg.12 and g.2778.peg.386 and g.2778.peg.449 and g.2778.peg.1597 and g.2778.peg.378 and g.2778.peg.944 and (g.2778.peg.61 or g.2778.peg.508) and g.2778.peg.1527 and g.2778.peg.522 and g.2778.peg.662 and g.2778.peg.339 and g.2778.peg.705 and g.2778.peg.558 | -
rtranscription: RNA transcription | -> RNA transcription | cytosol | - | g.2778.peg.1288 and unknown gene and g.2778.peg.144 and unknown gene and g.2778.peg.63 and g.2778.peg.1301 and g.2778.peg.1552 and unknown genes and g.2778.peg.397 and g.2778.peg.1249 and g.2778.peg.460 | -
Boundary reactions, cytosol, leaves the system: 5-Methylthio-D-ribose; L-homocysteine.
Boundary reactions, cytosol, both ways: 4,5-dihydroxy-2,3-pentanedione; Produced biomass.
Boundary reactions, extracellular space, both ways: 1,2-Diacyl-sn-glycerol (dioctadecanoyl, n-C18:0); meso-2,6-Diaminoheptanedioate; 2-Demethylmenaquinone 8; 2-Oxobutanoate; L-cysteate(1-); acetate; Adenine; Adenosine; L-alanine; D-Arabinose; L-argininium(1+); L-asparagine; arsenite; arsenate; L-aspartate(1-); Biotin; butanesulfonate; calcium(2+); Cadmium; L-cysteinylglycine; Chloride; carbon dioxide; Co2+; cytosine; Cu2+; Cytidine; 2-deoxyadenosine; Deoxyguanosine; Dimethyl sulfide; Dimethyl sulfoxide; ethanesulfonate; Fe2+; Fe3+; Folate; Formate; L-glutamine; L-glutamate(1-); Glycine; Glycerol; Guanosine; Oxidized glutathione; Guanine; proton; Hydrogen; Water; Hydrogen sulfide; hexanesulfonate; Hg2+; Isethionic acid; potassium; L-lysinium(1+); L-methionine; magnesium; Mn2+; 3-(n-Morpholino)Propanesulfonic Acid; Menaquinone 8; methanesulfonate; Nitrogen; Sodium; Nicotinate; Ammonium; Nitrite; Nitrate; O2; Ornithine; Lead; Polysulfide; L-phenylalanine; Protoheme; hydrogenphosphate; propionate; Diphosphate; L-proline; Pyridoxamine; Pyridoxal; Pyridoxine; Ubiquinone-8; Riboflavin; L-serine; Siroheme; Sulfite; sulfate; Spermidine; Succinate; sulfoacetate; Taurine; Thiamin; Thymidine; L-tryptophan; thiosulfate(2-); L-tyrosine; uracil; L-valine; Zinc.

Genes: g.2778.peg.213, g.2778.peg.409, g.2778.peg.271, g.2778.peg.1643, g.2778.peg.969, g.2778.peg.955, g.2778.peg.737, g.2778.peg.750, g.2778.peg.968, g.2778.peg.856, g.2778.peg.1293, g.2778.peg.11, g.2778.peg.331, g.2778.peg.447, g.2778.peg.1673, g.2778.peg.1124, g.2778.peg.1079, g.2778.peg.1668, g.2778.peg.240, g.2778.peg.241, g.2778.peg.1566, g.2778.peg.1417, g.2778.peg.511, g.2778.peg.5, g.2778.peg.893, g.2778.peg.206, g.2778.peg.1537, g.2778.peg.161, g.2778.peg.892, g.2778.peg.943, g.2778.peg.1157, g.2778.peg.68, g.2778.peg.325, g.2778.peg.46, g.2778.peg.715, g.2778.peg.930, g.2778.peg.19, g.2778.peg.1722, g.2778.peg.747, g.2778.peg.992, g.2778.peg.1555, g.2778.peg.951, g.2778.peg.803, g.2778.peg.1529, g.2778.peg.27, g.2778.peg.1718, g.2778.peg.122, g.2778.peg.1702, g.2778.peg.315, g.2778.peg.719, g.2778.peg.1331, g.2778.peg.151, g.2778.peg.1268, g.2778.peg.1083, g.2778.peg.1604, g.2778.peg.368, g.2778.peg.739, g.2778.peg.436, g.2778.peg.88, g.2778.peg.796, g.2778.peg.1422, g.2778.peg.1070, g.2778.peg.578, g.2778.peg.505, g.2778.peg.970, g.2778.peg.353, g.2778.peg.469, g.2778.peg.473, g.2778.peg.1305, g.2778.peg.1426, g.2778.peg.861, g.2778.peg.1019, g.2778.peg.1163, g.2778.peg.1206, g.2778.peg.470, g.2778.peg.1549, g.2778.peg.668, g.2778.peg.835, g.2778.peg.12, g.2778.peg.386, g.2778.peg.449, g.2778.peg.1597, g.2778.peg.378, g.2778.peg.944, g.2778.peg.61, g.2778.peg.508, g.2778.peg.1527, g.2778.peg.522, g.2778.peg.662, g.2778.peg.339, g.2778.peg.705, g.2778.peg.558, g.2778.peg.1288, g.2778.peg.144, g.2778.peg.63, g.2778.peg.1301, g.2778.peg.1552, g.2778.peg.397, g.2778.peg.1249, g.2778.peg.460